SRR9220787.asm1 (Gibbons-Lab/2021_microbiome_course_data): Cofactor and Prosthetic Group Metabolism
Organism: an organism or community that the file does not name
22 reactions and 28 genes.
The model file names no subsystems; reactions are grouped by the subsystem or pathway that their identifiers have in BiGG, VMH, KEGG or MetaCyc, so a group may be only a fragment of its pathway.

reaction | equation | compartment | EC | gene rule | PMID
AKP1_2: Alkaline phosphatase (Dihydroneopterin) | 2-Amino-4-hydroxy-6-(erythro-1,2,3-trihydroxypropyl)dihydropteridine triphosphate + 3 H2O -> Dihydroneopterin + 2 H+ + 3 Phosphate | cytosol | - | k141_156_10 | -
GTPCII_1: GTP cyclohydrolase II | GTP + 3 H2O -> 2 5 Diamino 6 hydroxy 4 5 phosphoribosylamino pyrimidine + Formate + 2 H+ + Diphosphate | cytosol | - | k141_86_80 | -
GTPDPK_1: ATP:GTP 3'-diphosphotransferase | ATP + GTP -> AMP + Guanosine 3'-diphosphate 5'-triphosphate + H+ | cytosol | 2.7.6.5 | k141_56_54 | -
HMPK1_1: Hydroxymethylpyrimidine kinase (ATP) | 4-Amino-5-hydroxymethyl-2-methylpyrimidine + ATP -> 4-Amino-2-methyl-5-phosphomethylpyrimidine + ADP + H+ | cytosol | - | k141_155_39 | -
HPPK2_1: 6-hydroxymethyl-dihydropterin pyrophosphokinase | 6-hydroxymethyl dihydropterin + ATP -> 6-hydroxymethyl-dihydropterin pyrophosphate + AMP + H+ | cytosol | - | k141_130_3 | -
LIPATPT_2: Lipoate-ATP adenylate transferase | ATP + H+ + Lipoate -> Lipoyl-AMP + Diphosphate | cytosol | - | k141_46_156 | -
NMNHYD_1: Nicotinamide ribonucleotide phosphohydrolase | H2O + NMN -> Phosphate + N Ribosylnicotinamide | cytosol | - | k141_72_13 | -
PNP_1: Purine-nucleoside phosphorylase | Phosphate + N Ribosylnicotinamide <-> Nicotinamide + Alpha-D-Ribose 1-phosphate + H+ | cytosol | - | k141_46_158 | -
NP1_1: Nucleotide phosphatase | Nicotinate D-ribonucleoside + Phosphate <-> Nicotinate + Alpha-D-Ribose 1-phosphate + H+ | cytosol | - | k141_46_158 | -
PANTS_1: Pantothenate synthase | Beta-Alanine + ATP + (R)-Pantoate -> AMP + (R)-Pantothenate + Diphosphate + H+ | cytosol | - | k141_46_7 | -
PPNCL2_1: Phosphopantothenate-cysteine ligase | D-4'-Phosphopantothenate + CTP + L-Cysteine -> N-((R)-4-Phosphopantothenoyl)-L-cysteine + CMP + Diphosphate + H+ | cytosol | - | k141_56_43 | -
PYDXK_1: Pyridoxal kinase | ATP + Pyridoxal -> ADP + Pyridoxal 5'-phosphate + H+ | cytosol | - | k141_155_39 | -
RBFSa_1: Riboflavin synthase | 4-(1-D-Ribitylamino)-5-aminouracil + 3,4-dihydroxy-2-butanone 4-phosphate -> 6,7-Dimethyl-8-(1-D-ribityl)lumazine + 2 H2O + Phosphate | cytosol | - | k141_170_85 | -
SMIA1: Staphyloferrin A Mediated Iron Acquisition | Fe2+ + Staphyloferrin A <-> Iron bound extracellular staphyloferrin A | extracellular space | - | k141_185_87 and k141_185_89 and k141_86_61 | -
SMIB1: Staphyloferrin B Mediated Iron Acquisition | Fe2+ + Staphyloferrin B <-> Iron bound extracellular staphyloferrin B | extracellular space | - | k141_185_87 and k141_185_89 and k141_86_61 | -
SPODM_1: Superoxide dismutase | 2 Superoxide anion + 2 H+ -> Hydrogen peroxide + O2 | cytosol | - | k141_17_60 | -
THIORDXi: Hydrogen peroxide reductase (thioredoxin) | Hydrogen peroxide + Reduced thioredoxin -> 2 H2O + Oxidized thioredoxin | cytosol | 1.11.1.15, 1.11.1.16 | k141_185_71 or k141_75_5 or k141_85_16 or (k141_142_199 and k141_154_41) or (k141_142_199 and k141_184_2) or (k141_142_199 and k141_85_16) or (k141_185_71 and k141_85_16) or (k141_154_41 and k141_185_70 and k141_185_71) or (k141_185_70 and k141_185_71 and k141_85_16) | -
THZPSN_1: Thiazole phosphate synthesis | ATP + L-Cysteine + 1-deoxy-D-xylulose 5-phosphate + L-Tyrosine -> 4-Hydroxy-benzyl alcohol + 4-Methyl-5-(2-phosphoethyl)-thiazole + L-Alanine + AMP + CO2 + H2O + Diphosphate + H+ | cytosol | - | k141_142_254 | -
UPP3MT_3: Uroporphyrinogen methyltransferase | 2 S-Adenosyl-L-methionine + Uroporphyrinogen III -> 2 S-Adenosyl-L-homocysteine + Dihydrosirohydrochlorin + H+ | cytosol | - | k141_59_115 | -
GCCa_1: Glycine-cleavage complex | GcvH N6-(lipoyl)lysine + Glycine + H+ -> CO2 + S-Aminomethyldihydrolipoylprotein (gcvH) | cytosol | - | k141_139_66 and k141_139_67 | -
GCCb_1: Glycine cleavage complex | S-Aminomethyldihydrolipoylprotein (gcvH) + 5,6,7,8-Tetrahydrofolate -> Dihydrolipolprotein (gcvH) + 5,10-Methylenetetrahydrofolate + Ammonium | cytosol | - | k141_139_67 and k141_139_68 | -
GCCc_1: Glycine-cleavage complex | Dihydrolipolprotein (gcvH) + Nicotinamide adenine dinucleotide <-> GcvH N6-(lipoyl)lysine + H+ + Nicotinamide adenine dinucleotide - reduced | cytosol | - | k141_139_67 and k141_46_25 | -

Genes: k141_156_10, k141_139_66, k141_139_67, k141_139_68, k141_46_25, k141_86_80, k141_56_54, k141_155_39, k141_130_3, k141_46_156, k141_72_13, k141_46_158, k141_46_7, k141_56_43, k141_170_85, k141_185_87, k141_185_89, k141_86_61, k141_17_60, k141_185_71, k141_75_5, k141_85_16, k141_142_199, k141_154_41, k141_184_2, k141_185_70, k141_142_254, k141_59_115